Phosphate and sulfur in an organism or community that the file does not name
Subsystem of P3_D2 (Mvgnu/glyclact), a genome-scale metabolic model of an organism or community that the file does not name. It holds 7 reactions and 1 gene.
The model file names no subsystems; reactions are grouped by the subsystem or pathway that their identifiers have in BiGG, VMH, KEGG or MetaCyc, so a group may be only a fragment of its pathway.

1. FMN dependent monooxygenase  ethanesulfonate (FDMO1)
   Ethanesulfonate + Flavin mononucleotide reduced C17H21N4O9P + O2 => Acetaldehyde + FMN C17H19N4O9P + H2O + H+ + Sulfite  (cytosol)
   Genes: HCFLCFEL_01342

2. FMN dependent monooxygenase  butanesulfonate (FDMO2_1)
   Butanesulfonate + Flavin mononucleotide reduced C17H21N4O9P + O2 => Butanal + FMN C17H19N4O9P + H2O + H+ + Sulfite  (cytosol)
   Genes: HCFLCFEL_01342

3. FMN dependent monooxygenase  hexanesulfonate (FDMO3_1)
   Flavin mononucleotide reduced C17H21N4O9P + Hexanesulfonate + O2 => FMN C17H19N4O9P + H2O + H+ + Hexanal + Sulfite  (cytosol)
   Genes: HCFLCFEL_01342

4. FMN dependent monooxygenase  taurine (FDMO4_1)
   Flavin mononucleotide reduced C17H21N4O9P + O2 + Taurine => Aminoacetaldehyde C2H5NO + FMN C17H19N4O9P + H2O + H+ + Sulfite  (cytosol)
   Genes: HCFLCFEL_01342

5. FMN dependent monooxygenase  sulfoacetate (FDMO5_1)
   Flavin mononucleotide reduced C17H21N4O9P + O2 + Sulfoacetate => FMN C17H19N4O9P + Glyoxylate + H2O + H+ + Sulfite  (cytosol)
   Genes: HCFLCFEL_01342

6. FMN dependent monooxygenase  isethionate (FDMO6_1)
   Flavin mononucleotide reduced C17H21N4O9P + Isethionate + O2 => FMN C17H19N4O9P + Glycolaldehyde + H2O + H+ + Sulfite  (cytosol)
   Genes: HCFLCFEL_01342

7. FmnRD dependent monooxygenase  methanesulfonate (FDMO_1)
   Flavin mononucleotide reduced C17H21N4O9P + Methanesulfonate + O2 => Formaldehyde + FMN C17H19N4O9P + H2O + H+ + Sulfite  (cytosol)
   Genes: HCFLCFEL_01342